A KEGG organism pathway
Organism: Brucella suis bv. 2 PT09172 (Prokaryotes > Bacteria > Alphaproteobacteria > Brucella)
Derived from the reference map by orthology, which does not show that the pathway is active here.

Reactions:
  3-Hydroxyanthranilate => Cinnavalininate. 2 3-Hydroxyanthranilate + 4 Oxygen <=> Cinnavalininate + 2 Superoxide + 2 Hydrogen peroxide + 2 H+ (R02670, EC 1.11.1.6). Catalysed by catalase: BSPT2_II0313.
  Indole-3-acetaldehyde => Indole-3-acetate. Indole-3-acetaldehyde + NAD+ + H2O <=> Indole-3-acetate + NADH + H+ (R02678, EC 1.2.1.3). Catalysed by aldehyde dehydrogenase (NAD+): BSPT2_II0614, BSPT2_II0969.
  (Indol-3-yl)acetamide => Indole-3-acetate. (Indol-3-yl)acetamide + H2O <=> Indole-3-acetate + Ammonia (R03096, EC 3.5.1.4). Catalysed by amidase: BSPT2_II0064, BSPT2_II1058.
  2-Oxoadipate => Glutaryl-CoA. 2-Oxoadipate + CoA + NAD+ <=> Glutaryl-CoA + CO2 + NADH + H+ (R01933, EC 1.2.1.-). Catalysed by dihydrolipoyl dehydrogenase: BSPT2_I0572, lpdA (BSPT2_I1720), BSPT2_II0482; 2-oxoglutarate dehydrogenase E2 component (dihydrolipoamide succinyltransferase): sucB (BSPT2_I1724).
  Glutaryl-CoA => Crotonoyl-CoA. Glutaryl-CoA + Electron-transferring flavoprotein <=> Crotonoyl-CoA + Reduced electron-transferring flavoprotein + CO2 (R02488, EC 1.3.8.6). Catalysed by glutaryl-CoA dehydrogenase: BSPT2_I0612.
  Crotonoyl-CoA => (S)-3-Hydroxybutanoyl-CoA. (S)-3-Hydroxybutanoyl-CoA <=> Crotonoyl-CoA + H2O (R03026, EC 4.2.1.17). Catalysed by enoyl-CoA hydratase: BSPT2_I1985, BSPT2_II0184, BSPT2_II1042; 3-hydroxyacyl-CoA dehydrogenase / enoyl-CoA hydratase / 3-hydroxybutyryl-CoA epimerase: BSPT2_II0734.
  (S)-3-Hydroxybutanoyl-CoA => Acetoacetyl-CoA. (S)-3-Hydroxybutanoyl-CoA + NAD+ <=> Acetoacetyl-CoA + NADH + H+ (R01975, EC 1.1.1.35). Catalysed by 3-hydroxyacyl-CoA dehydrogenase / enoyl-CoA hydratase / 3-hydroxybutyryl-CoA epimerase: BSPT2_II0734.
  Acetoacetyl-CoA => Acetyl-CoA. 2 Acetyl-CoA <=> CoA + Acetoacetyl-CoA (R00238, EC 2.3.1.9). Catalysed by acetyl-CoA C-acetyltransferase: BSPT2_II0407, BSPT2_II0735, phbA-1 (BSPT2_II1206).
  5-Hydroxyindoleacetaldehyde => 5-Hydroxyindoleacetate. 5-Hydroxyindoleacetaldehyde + NAD+ + H2O <=> 5-Hydroxyindoleacetate + H+ + NADH (R04903, EC 1.2.1.3). Catalysed by aldehyde dehydrogenase (NAD+): BSPT2_II0614, BSPT2_II0969.

This pathway is Tryptophan metabolism - Brucella suis bv. 2 PT09172.
KEGG pathway bsuv00380
Class: Metabolism > Amino acid metabolism
